Pathway: Metabolic pathways - Klebsiella pneumoniae subsp. pneumoniae KPR0928 (part 7 of 11)
KEGG pathway kpq01100
Organism: Klebsiella pneumoniae subsp. pneumoniae KPR0928 (Prokaryotes > Bacteria > Enterobacteria > Klebsiella)
The steps and any description are KEGG's general ones. This genome's genes are matched to them by orthology.

Further reactions:
* trans-Anhydromevalonate 5-phosphate <=> Isopentenyl phosphate. trans-Anhydromevalonate 5-phosphate <=> Isopentenyl phosphate + CO2 (R12895, EC 4.1.1.126). Catalysed by flavin prenyltransferase: KPR0928_18410, KPR0928_20270.
* 2-Phosphoglycolate <=> Glycolate. 2-Phosphoglycolate + H2O <=> Glycolate + Orthophosphate (R01334, EC 3.1.3.18). Catalysed by phosphoglycolate phosphatase: KPR0928_23950.
* Glyoxylate + L-Glutamate <=> 2-Oxoglutarate + Glycine. Glycine + 2-Oxoglutarate <=> Glyoxylate + L-Glutamate (R00372, EC 2.6.1.-). Catalysed by 2-aminoadipate transaminase: KPR0928_22140.
* Glyoxylate <=> Glycine. L-Alanine + Glyoxylate <=> Pyruvate + Glycine (R00369, EC 2.6.1.-). Catalysed by 2-aminoadipate transaminase: KPR0928_22140.
* Hydroxypyruvate <=> D-Glycerate. D-Glycerate + NADP+ <=> Hydroxypyruvate + NADPH + H+ (R01392, EC 1.1.1.79, 1.1.1.81). Catalysed by glyoxylate/hydroxypyruvate/2-ketogluconate reductase: KPR0928_24765; glyoxylate/hydroxypyruvate reductase: ghrA, KPR0928_19660.
* Uridine <=> alpha-D-Ribose 1-phosphate. Uridine + Orthophosphate <=> Uracil + alpha-D-Ribose 1-phosphate (R01876, EC 2.4.2.2, 2.4.2.3). Catalysed by uridine phosphorylase: KPR0928_00925; purine/pyrimidine-nucleoside phosphorylase: KPR0928_05295.
* D-Ribulose 1-phosphate <=> Glycerone phosphate. D-Ribulose 1-phosphate <=> Glycerone phosphate + Glycolaldehyde (R12696, EC 4.1.2.17). Catalysed by L-fuculose-phosphate aldolase: KPR0928_20545.
* Xylitol <=> D-Xylulose. Xylitol + NAD+ <=> D-Xylulose + NADH + H+ (R01896, EC 1.1.1.14). Catalysed by L-iditol 2-dehydrogenase: KPR0928_10540.
* D-Xylulose <=> D-Xylulose 5-phosphate. ATP + D-Xylulose <=> ADP + D-Xylulose 5-phosphate (R01639, EC 2.7.1.17). Catalysed by xylulokinase: KPR0928_17620, KPR0928_24835.
* Coproporphyrin III <=> Fe-coproporphyrin III. Fe-coproporphyrin III + 2 H+ <=> Coproporphyrin III + Fe2+ (R11329, EC 4.99.1.9). Catalysed by protoporphyrin/coproporphyrin ferrochelatase: KPR0928_05925.
* L-Leucine <=> 4-Methyl-2-oxopentanoate. L-Leucine + 2-Oxoglutarate <=> 4-Methyl-2-oxopentanoate + L-Glutamate (R01090, EC 2.6.1.42). Catalysed by branched-chain amino acid aminotransferase: KPR0928_00625.
* D-Fructose 6-phosphate <=> D-Mannose 6-phosphate. D-Mannose 6-phosphate <=> D-Fructose 6-phosphate (R00772, EC 5.3.1.8). Catalysed by mannose-6-phosphate isomerase: KPR0928_12105.
* Oxaloacetate <=> L-Aspartate. L-Aspartate + 2-Oxoglutarate <=> Oxaloacetate + L-Glutamate (R00355, EC 2.6.1.1). Catalysed by aspartate aminotransferase: KPR0928_09100.
* Pyruvate <=> L-Alanine. L-Alanine + 2-Oxoglutarate <=> Pyruvate + L-Glutamate (R00258, EC 2.6.1.2). Catalysed by alanine-synthesizing transaminase: KPR0928_18310.
* N-Acetyl-L-citrulline <=> L-Citrulline. N-Acetyl-L-citrulline + H2O <=> Acetate + L-Citrulline (R09107, EC 3.5.1.16). Catalysed by acetylornithine deacetylase: KPR0928_00505.
* Anthraniloyl-CoA <=> 2-Methylquinolin-4-ol. Anthraniloyl-CoA + 2 Malonyl-CoA <=> 2-Methylquinolin-4-ol + 3 CO2 + 3 CoA (R12049, EC 2.3.1.-). Catalysed by acyl carrier protein: KPR0928_10020.
* Indoleglycerol phosphate <=> Indole. Indoleglycerol phosphate <=> Indole + D-Glyceraldehyde 3-phosphate (R02340, EC 4.2.1.20). Catalysed by tryptophan synthase alpha chain: KPR0928_10865; tryptophan synthase beta chain: KPR0928_10870.
* Acetate <=> Acetyl-CoA. ATP + Acetate + CoA <=> AMP + Diphosphate + Acetyl-CoA (R00235, EC 6.2.1.1). Catalysed by acetyl-CoA synthetase: KPR0928_01680.
* CO2 <=> Formate. CO2 + Hydrogen <=> Formate (R12754, EC 1.17.98.5). Catalysed by formate dehydrogenase (hydrogenase) / hydrogen-dependent carbon dioxide reductase: KPR0928_15140.
* 5,10-Methylenetetrahydrofolate <=> 5-Methyltetrahydrofolate. 5-Methyltetrahydrofolate + NAD+ <=> 5,10-Methylenetetrahydrofolate + NADH + H+ (R07168, EC 1.5.1.54). Catalysed by methylenetetrahydrofolate reductase (NADH): metF (KPR0928_00470).
* Thiamin monophosphate <=> Thiamine. Thiamin monophosphate + H2O <=> Thiamine + Orthophosphate (R02135, EC 3.1.3.1, 3.1.3.100). Catalysed by alkaline phosphatase: KPR0928_05255; ribosome biogenesis GTPase / thiamine phosphate phosphatase: KPR0928_02100.
* 3-Ureidopropionate <=> beta-Alanine. 3-Ureidopropionate + H2O <=> beta-Alanine + CO2 + Ammonia (R00905, EC 3.5.1.6). Catalysed by beta-ureidopropionase / N-carbamoyl-L-amino-acid hydrolase: KPR0928_09130.
* (R)-3-Ureidoisobutyrate <=> (R)-3-Amino-2-methylpropanoate. (R)-3-Ureidoisobutyrate + H2O <=> (R)-3-Amino-2-methylpropanoate + CO2 + Ammonia (R04666, EC 3.5.1.6). Catalysed by beta-ureidopropionase / N-carbamoyl-L-amino-acid hydrolase: KPR0928_09130.
* L-Threonine <=> 2-Oxobutanoate. L-Threonine <=> 2-Oxobutanoate + Ammonia (R00996, EC 4.3.1.19). Catalysed by threonine dehydratase: KPR0928_00635, KPR0928_16200.
* 7,8-Dihydroneopterin 3'-triphosphate <=> 6-Pyruvoyltetrahydropterin. 7,8-Dihydroneopterin 3'-triphosphate <=> 6-Pyruvoyltetrahydropterin + Triphosphate (R04286, EC 4.2.3.12). Catalysed by 6-pyruvoyltetrahydropterin/6-carboxytetrahydropterin synthase: KPR0928_20380.
* Ammonia <=> L-Glutamine. ATP + L-Glutamate + Ammonia <=> ADP + Orthophosphate + L-Glutamine (R00253, EC 6.3.1.2). Catalysed by glutamine synthetase: glnA (KPR0928_00155).
* (2R)-3-Sulfolactate <=> 3-Sulfopyruvate. (2R)-3-Sulfolactate + NAD+ <=> 3-Sulfopyruvate + NADH + H+ (R07136, EC 1.1.1.37). Catalysed by malate dehydrogenase: KPR0928_23280.
* L-Aspartate 4-semialdehyde <=> L-2,4-Diaminobutanoate. L-Glutamate + L-Aspartate 4-semialdehyde <=> 2-Oxoglutarate + L-2,4-Diaminobutanoate (R06977, EC 2.6.1.76). Catalysed by diaminobutyrate-2-oxoglutarate transaminase: KPR0928_13725.
* O-Phospho-L-homoserine <=> L-Threonine. O-Phospho-L-homoserine + H2O <=> L-Threonine + Orthophosphate (R01466, EC 4.2.3.1). Catalysed by threonine synthase: KPR0928_03645.
* Reduced FMN <=> FMN. Reduced FMN + NAD+ <=> FMN + NADH + H+ (R05705, EC 1.5.1.36, 1.5.1.41). Catalysed by flavin reductase (NADH): hpaC (KPR0928_03210); NAD(P)H-flavin reductase: fre (KPR0928_00980).
* Acetoacetate <=> (R)-3-Hydroxybutanoate. (R)-3-Hydroxybutanoate + NAD+ <=> Acetoacetate + NADH + H+ (R01361, EC 1.1.1.30). Catalysed by 3-hydroxybutyrate dehydrogenase: KPR0928_14975.
* 1-Dephospho-KDO2-lipid A <=> 1-PEtN-KDO2-lipid A. Phosphatidylethanolamine + 1-Dephospho-KDO2-lipid A <=> Diacylglycerol + 1-PEtN-KDO2-lipid A (R12202, EC 2.7.8.43). Catalysed by lipid A ethanolaminephosphotransferase: KPR0928_08105.
* L-Serine <=> Pyruvate. L-Serine <=> Pyruvate + Ammonia (R00220, EC 4.3.1.17, 4.3.1.19). Catalysed by L-serine dehydratase: KPR0928_16390, KPR0928_20480; threonine dehydratase: KPR0928_00635, KPR0928_16200.
* 8-Amino-7-(carboxyamino)nonanoate <=> Dethiobiotin. 8-Amino-7-(carboxyamino)nonanoate + ATP <=> Dethiobiotin + ADP + Orthophosphate (R12934, EC 6.3.3.3). Catalysed by dethiobiotin synthetase: bioD, KPR0928_12410.
* Decaprenol phosphate + UDP-N-acetyl-D-glucosamine <=> GlcNAc-pyrophosphoryldecaprenol. UDP-N-acetyl-D-glucosamine + Decaprenol phosphate <=> UMP + GlcNAc-pyrophosphoryldecaprenol (R12075, EC 2.7.8.35). Catalysed by UDP-GlcNAc:undecaprenyl-phosphate/decaprenyl-phosphate GlcNAc-1-phosphate transferase: KPR0928_00705.
* 1D-myo-Inositol 3-phosphate <=> myo-Inositol. 1D-myo-Inositol 3-phosphate + H2O <=> myo-Inositol + Orthophosphate (R01187, EC 3.1.3.25). Catalysed by myo-inositol-1(or 4)-monophosphatase: KPR0928_01560, KPR0928_07225, KPR0928_19220.
* Glycerone <=> Glycerone phosphate. ATP + Glycerone <=> ADP + Glycerone phosphate (R01011, EC 2.7.1.29). Catalysed by glycerone kinase: KPR0928_22580.
* 6-Phospho-D-gluconate <=> 2-Dehydro-3-deoxy-6-phospho-D-gluconate. 6-Phospho-D-gluconate <=> 2-Dehydro-3-deoxy-6-phospho-D-gluconate + H2O (R02036, EC 4.2.1.12). Catalysed by phosphogluconate dehydratase: KPR0928_16575.
* (S)-Malate <=> Pyruvate + CO2. (S)-Malate + NADP+ <=> Pyruvate + CO2 + NADPH + H+ (R00216, EC 1.1.1.40). Catalysed by malate dehydrogenase (oxaloacetate-decarboxylating)(NADP+): KPR0928_18895.
* sn-Glycerol 3-phosphate <=> 1-Acyl-sn-glycerol 3-phosphate. sn-Glycerol 3-phosphate + Acyl-CoA <=> 1-Acyl-sn-glycerol 3-phosphate + CoA (R00851, EC 2.3.1.15). Catalysed by glycerol-3-phosphate O-acyltransferase: KPR0928_01435.
* 1-Acyl-sn-glycerol 3-phosphate <=> Phosphatidate. Phosphatidate + CoA <=> 1-Acyl-sn-glycerol 3-phosphate + Acyl-CoA (R02241, EC 2.3.1.51). Catalysed by 1-acyl-sn-glycerol-3-phosphate acyltransferase: KPR0928_22240.
* (S)-1-Pyrroline-5-carboxylate <=> L-Proline. L-Proline + NAD+ <=> (S)-1-Pyrroline-5-carboxylate + NADH + H+ (R01248, EC 1.5.1.2). Catalysed by pyrroline-5-carboxylate reductase: KPR0928_05265.
* 3-(Methylthio)propanoate <=> 3-(Methylthio)propanoyl-CoA. ATP + 3-(Methylthio)propanoate + CoA <=> AMP + Diphosphate + 3-(Methylthio)propanoyl-CoA (R10820, EC 6.2.1.44). Catalysed by 3-(methylthio)propionyl---CoA ligase: KPR0928_10155.
* 1,6-Anhydro-N-acetyl-beta-muramate <=> N-Acetylmuramic acid 6-phosphate. ATP + 1,6-Anhydro-N-acetyl-beta-muramate + H2O <=> ADP + N-Acetylmuramic acid 6-phosphate (R12755, EC 2.7.1.170). Catalysed by anhydro-N-acetylmuramic acid kinase: anmK (KPR0928_14580).
* Prephenate <=> L-Arogenate. Oxaloacetate + L-Arogenate <=> L-Aspartate + Prephenate (R01731, EC 2.6.1.57). Catalysed by aromatic-amino-acid transaminase: KPR0928_01495, KPR0928_11725.
* alpha-D-Glucose 6-phosphate <=> D-Glucose 1-phosphate. D-Glucose 1-phosphate <=> alpha-D-Glucose 6-phosphate (R00959, EC 5.4.2.2). Catalysed by phosphoglucomutase: KPR0928_07640.
* Pectin <=> Pectate. Pectin + n H2O <=> n Methanol + Pectate (R02362, EC 3.1.1.11). Catalysed by pectinesterase: KPR0928_08010.
* L-Ornithine <=> D-Ornithine (R00672, EC 5.1.1.10). Catalysed by amino-acid racemase: KPR0928_21005.
* L-Arogenate <=> L-Phenylalanine. L-Arogenate <=> L-Phenylalanine + H2O + CO2 (R00691, EC 4.2.1.51, 4.2.1.91). Catalysed by cyclohexadienyl dehydratase: KPR0928_19675; chorismate mutase / prephenate dehydratase: pheA.
* N-Acetyl-D-glucosamine <=> N-Acetyl-D-glucosamine 6-phosphate. ATP + N-Acetyl-D-glucosamine <=> ADP + N-Acetyl-D-glucosamine 6-phosphate (R01201, EC 2.7.1.59). Catalysed by N-acetylglucosamine kinase: KPR0928_10140.
* L-Ornithine <=> Putrescine. L-Ornithine <=> Putrescine + CO2 (R00670, EC 4.1.1.17). Catalysed by ornithine decarboxylase: KPR0928_21755.
* Nitrate <=> Nitrite. Nitrate + Hydroquinone <=> Nitrite + Quinone + H2O (R09497, EC 1.7.5.1). Catalysed by nitrate reductase / nitrite oxidoreductase, alpha subunit: narZ; nitrate reductase / nitrite oxidoreductase, beta subunit: narH; nitrate reductase gamma subunit: narI.
* UDP-alpha-D-galactose <=> UDP-alpha-D-galactofuranose (R00505, EC 5.4.99.9). Catalysed by UDP-galactopyranose mutase: KPR0928_17370.
* Hexadecanoic acid <=> Palmitoyl-CoA. ATP + Hexadecanoic acid + CoA <=> AMP + Palmitoyl-CoA + Diphosphate (R01280, EC 6.2.1.3). Catalysed by long-chain-fatty-acid---CoA ligase: KPR0928_16350.
* Ubiquinone + NADH + H+ => Ubiquinol + NAD+. Ubiquinone + NADH + H+ + 4 H+ <=> Ubiquinol + NAD+ + 4 H+ (R11945, EC 7.1.1.2). Catalysed by NADH-quinone oxidoreductase subunit A: KPR0928_18300; NADH-quinone oxidoreductase subunit B: KPR0928_18295; NADH-quinone oxidoreductase subunit E: KPR0928_18285; NADH-quinone oxidoreductase subunit F: KPR0928_18280; NADH-quinone oxidoreductase subunit G: KPR0928_18275; NADH-quinone oxidoreductase subunit H: KPR0928_18270; NADH-quinone oxidoreductase subunit I: KPR0928_18265; NADH-quinone oxidoreductase subunit J: KPR0928_18260; NADH-quinone oxidoreductase subunit K: KPR0928_18255; NADH-quinone oxidoreductase subunit L: KPR0928_18250; NADH-quinone oxidoreductase subunit M: KPR0928_18245; NADH-quinone oxidoreductase subunit N: KPR0928_18240; NADH-quinone oxidoreductase subunit C/D: KPR0928_18290.
* D-Ribose 5-phosphate <=> 5-Phospho-alpha-D-ribose 1-diphosphate. ATP + D-Ribose 5-phosphate <=> AMP + 5-Phospho-alpha-D-ribose 1-diphosphate (R01049, EC 2.7.6.1). Catalysed by ribose-phosphate pyrophosphokinase: KPR0928_15900.
* 2-Oxoadipate <=> Glutaryl-CoA. 2-Oxoadipate + CoA + NAD+ <=> Glutaryl-CoA + CO2 + NADH + H+ (R01933, EC 1.2.1.-). Catalysed by dihydrolipoyl dehydrogenase: KPR0928_04235; 2-oxoglutarate dehydrogenase E2 component (dihydrolipoamide succinyltransferase): KPR0928_07765.
* 3-Dehydroshikimate <=> 3,4-Dihydroxybenzoate. 3-Dehydroshikimate <=> 3,4-Dihydroxybenzoate + H2O (R01627, EC 4.2.1.118). Catalysed by 3-dehydroshikimate dehydratase: KPR0928_15340.
* Malonyl-[acyl-carrier protein] + Hexadecanoyl-[acp] <=> 3-Oxostearoyl-[acp]. Hexadecanoyl-[acp] + Malonyl-[acyl-carrier protein] <=> 3-Oxostearoyl-[acp] + Acyl-carrier protein + CO2 (R07762, EC 2.3.1.179, 2.3.1.41). Catalysed by 3-oxoacyl-[acyl-carrier-protein] synthase I: KPR0928_18470; 3-oxoacyl-[acyl-carrier-protein] synthase II: KPR0928_10025, KPR0928_13570.
* 3-Oxostearoyl-[acp] <=> (3R)-3-Hydroxyoctadecanoyl-[acyl-carrier protein]. 3-Oxostearoyl-[acp] + NADPH + H+ <=> (3R)-3-Hydroxyoctadecanoyl-[acyl-carrier protein] + NADP+ (R07763, EC 1.1.1.100). Catalysed by 3-oxoacyl-[acyl-carrier protein] reductase: KPR0928_04985, KPR0928_07170, fabG, KPR0928_13125.
* (3R)-3-Hydroxyoctadecanoyl-[acyl-carrier protein] <=> (2E)-Octadecenoyl-[acp]. (3R)-3-Hydroxyoctadecanoyl-[acyl-carrier protein] <=> (2E)-Octadecenoyl-[acp] + H2O (R07764, EC 2.3.1.-, 4.2.1.-). Catalysed by 3-hydroxyacyl-[acyl-carrier-protein] dehydratase: KPR0928_04625.
* (2E)-Octadecenoyl-[acp] <=> Octadecanoyl-[acyl-carrier protein]. (2E)-Octadecenoyl-[acp] + NADH + H+ <=> Octadecanoyl-[acyl-carrier protein] + NAD+ (R07765, EC 1.3.1.9). Catalysed by enoyl-[acyl-carrier protein] reductase I: KPR0928_11020.
* Octanoic acid <=> [Lipoyl-carrier protein E2]-N6-octanoyl-L-lysine. ATP + Octanoic acid + Lipoyl-carrier protein E2 <=> [Lipoyl-carrier protein E2]-N6-octanoyl-L-lysine + AMP + Diphosphate (R12429, EC 6.3.1.20). Catalysed by lipoate---protein ligase: lplA (KPR0928_03550).
* Retinol <=> Retinal. Retinol + NAD+ <=> Retinal + NADH + H+ (R02124, EC 1.1.1.1). Catalysed by S-(hydroxymethyl)glutathione dehydrogenase / alcohol dehydrogenase: KPR0928_14455; alcohol dehydrogenase, propanol-preferring: adhP (KPR0928_13940).
* CoA <=> Acyl-carrier protein. CoA + Apo-[acyl-carrier protein] <=> Adenosine 3',5'-bisphosphate + Acyl-carrier protein (R01625, EC 2.7.8.7). Catalysed by holo-[acyl-carrier protein] synthase: acpS (KPR0928_19340); enterobactin synthetase component D / holo-[acyl-carrier protein] synthase: KPR0928_07075.
* Acyl-carrier protein <=> Pantetheine 4'-phosphate. Acyl-carrier protein + H2O <=> Pantetheine 4'-phosphate + Apo-[acyl-carrier protein] (R01623, EC 3.1.4.14). Catalysed by acyl carrier protein phosphodiesterase: KPR0928_05405.
* Pantetheine 4'-phosphate <=> Dephospho-CoA. Dephospho-CoA + H2O <=> Pantetheine 4'-phosphate + AMP (R03036, EC 3.6.1.9). Catalysed by nucleoside triphosphate diphosphatase: mazG (KPR0928_20405).
* Acetoacetyl-CoA <=> Acetoacetate. Succinyl-CoA + Acetoacetate <=> Succinate + Acetoacetyl-CoA (R00410, EC 2.8.3.5). Catalysed by 3-oxoacid CoA-transferase subunit A: KPR0928_14950; 3-oxoacid CoA-transferase subunit B: KPR0928_14955.
* Acetoacetyl-CoA <=> (S)-3-Hydroxybutanoyl-CoA. (S)-3-Hydroxybutanoyl-CoA + NADP+ <=> Acetoacetyl-CoA + NADPH + H+ (R01976, EC 1.1.1.157). Catalysed by 3-hydroxybutyryl-CoA dehydrogenase: KPR0928_11905, KPR0928_14965.
* (S)-3-Hydroxybutanoyl-CoA <=> (R)-3-Hydroxybutanoyl-CoA (R03276, EC 5.1.2.3). Catalysed by 3-hydroxyacyl-CoA dehydrogenase / enoyl-CoA hydratase / 3-hydroxybutyryl-CoA epimerase: fadJ; 3-hydroxyacyl-CoA dehydrogenase / enoyl-CoA hydratase / 3-hydroxybutyryl-CoA epimerase / enoyl-CoA isomerase: fadB.
* 3-Oxopropanoate <=> beta-Alanine. beta-Alanine + 2-Oxoglutarate <=> 3-Oxopropanoate + L-Glutamate (R00908, EC 2.6.1.19, 2.6.1.55). Catalysed by 4-aminobutyrate aminotransferase: KPR0928_24305; 4-aminobutyrate aminotransferase / (S)-3-amino-2-methylpropionate transaminase / 5-aminovalerate transaminase: KPR0928_04940; taurine---2-oxoglutarate transaminase: KPR0928_06950.
* Propanoyl-CoA <=> Propanoyl phosphate. Propanoyl-CoA + Orthophosphate <=> Propanoyl phosphate + CoA (R00921, EC 2.3.1.222, 2.3.1.8). Catalysed by phosphate acetyltransferase: KPR0928_18345; phosphate propanoyltransferase: KPR0928_20790.
* Propanoyl-CoA <=> 2-Methylacetoacetyl-CoA. Propanoyl-CoA + Acetyl-CoA <=> CoA + 2-Methylacetoacetyl-CoA (R00927, EC 2.3.1.16). Catalysed by acetyl-CoA acyltransferase: fadA, fadI.
* 2,5-Dichloro-4-oxohex-2-enedioate <=> 2,5-Dichloro-carboxymethylenebut-2-en-4-olide. 2,5-Dichloro-carboxymethylenebut-2-en-4-olide + H2O <=> 2,5-Dichloro-4-oxohex-2-enedioate (R06835, EC 3.1.1.45). Catalysed by carboxymethylenebutenolidase: KPR0928_00920.
* Fumarate <=> L-Aspartate. L-Aspartate <=> Fumarate + Ammonia (R00490, EC 4.3.1.1). Catalysed by aspartate ammonia-lyase: aspA (KPR0928_01940).
* L-Glutamate <=> L-Glutamine. L-Glutamine + H2O <=> L-Glutamate + Ammonia (R00256, EC 3.5.1.2, 6.3.5.5). Catalysed by glutaminase: KPR0928_12800; carbamoyl-phosphate synthase large subunit: carB; carbamoyl-phosphate synthase small subunit: KPR0928_03830.
* 2-Oxoglutaramate <=> 2-Oxoglutarate. 2-Oxoglutaramate + H2O <=> 2-Oxoglutarate + Ammonia (R00269, EC 3.5.1.3). Catalysed by omega-amidase: KPR0928_04835.
* L-Glutamate <=> D-Glutamate (R00260, EC 5.1.1.3). Catalysed by glutamate racemase: KPR0928_00560.
* 2-Oxoglutarate <=> L-Glutamate. 2 L-Glutamate + NADP+ <=> L-Glutamine + 2-Oxoglutarate + NADPH + H+ (R00114, EC 1.4.1.13). Catalysed by glutamate synthase (NADPH) large chain: gltB; glutamate synthase (NADPH) small chain: KPR0928_23230.
* L-Glutamate <=> (S)-1-Pyrroline-5-carboxylate. (S)-1-Pyrroline-5-carboxylate + NAD+ + 2 H2O <=> L-Glutamate + NADH + H+ (R00707, EC 1.2.1.88). Catalysed by RHH-type transcriptional regulator, proline utilization regulon repressor / proline dehydrogenase / delta 1-pyrroline-5-carboxylate dehydrogenase: putA.
* 2-Oxoglutarate <=> L-Glutamate. L-Glutamate + NAD+ + H2O <=> 2-Oxoglutarate + Ammonia + NADH + H+ (R00243, EC 1.4.1.3). Catalysed by glutamate dehydrogenase (NAD(P)+): KPR0928_11985.
* 2-Hydroxy-3-oxopropanoate <=> 2-Dehydro-3-deoxy-D-glucarate. 2-Hydroxy-3-oxopropanoate + Pyruvate <=> 2-Dehydro-3-deoxy-D-glucarate (R03277, EC 4.1.2.20). Catalysed by 2-dehydro-3-deoxyglucarate aldolase: KPR0928_22790.
* Glyoxylate <=> Glycolate. Glycolate + NADP+ <=> Glyoxylate + NADPH + H+ (R00465, EC 1.1.1.79). Catalysed by glyoxylate/hydroxypyruvate/2-ketogluconate reductase: KPR0928_24765; glyoxylate/hydroxypyruvate reductase: ghrA, KPR0928_19660.
* (4R)-4-Hydroxy-2-oxoglutarate <=> L-erythro-4-Hydroxyglutamate. L-erythro-4-Hydroxyglutamate + 2-Oxoglutarate <=> (4R)-4-Hydroxy-2-oxoglutarate + L-Glutamate (R05052, EC 2.6.1.1). Catalysed by aspartate aminotransferase: KPR0928_09100.
* L-erythro-4-Hydroxyglutamate <=> L-1-Pyrroline-3-hydroxy-5-carboxylate. L-1-Pyrroline-3-hydroxy-5-carboxylate + NAD+ + 2 H2O <=> L-erythro-4-Hydroxyglutamate + NADH + H+ (R04444, EC 1.2.1.88). Catalysed by RHH-type transcriptional regulator, proline utilization regulon repressor / proline dehydrogenase / delta 1-pyrroline-5-carboxylate dehydrogenase: putA.
* L-erythro-4-Hydroxyglutamate <=> L-1-Pyrroline-3-hydroxy-5-carboxylate. L-1-Pyrroline-3-hydroxy-5-carboxylate + NADP+ + 2 H2O <=> L-erythro-4-Hydroxyglutamate + NADPH + H+ (R04445, EC 1.2.1.88). Catalysed by RHH-type transcriptional regulator, proline utilization regulon repressor / proline dehydrogenase / delta 1-pyrroline-5-carboxylate dehydrogenase: putA.
* L-erythro-4-Hydroxyglutamate <=> L-4-Hydroxyglutamate semialdehyde. L-erythro-4-Hydroxyglutamate + NADH + H+ <=> L-4-Hydroxyglutamate semialdehyde + NAD+ + H2O (R05051, EC 1.2.1.88). Catalysed by RHH-type transcriptional regulator, proline utilization regulon repressor / proline dehydrogenase / delta 1-pyrroline-5-carboxylate dehydrogenase: putA.
* Glycolaldehyde <=> Glycolate. Glycolaldehyde + NAD+ + H2O <=> Glycolate + NADH + H+ (R01333, EC 1.2.1.21). Catalysed by lactaldehyde dehydrogenase / glycolaldehyde dehydrogenase: KPR0928_12035.
* Pyridoxine <=> Pyridoxine phosphate. ATP + Pyridoxine <=> ADP + Pyridoxine phosphate (R01909, EC 2.7.1.35). Catalysed by pyridoxine kinase: KPR0928_14560, pdxK (KPR0928_18740).
* Pyridoxine <=> Pyridoxine phosphate. Pyridoxine + Orthophosphate <=> Pyridoxine phosphate + H2O (R01911, EC 3.1.3.74). Catalysed by sugar-phosphatase / pyridoxal phosphatase: KPR0928_00900.
* Glycine <=> L-2-Amino-3-oxobutanoic acid. Acetyl-CoA + Glycine <=> CoA + L-2-Amino-3-oxobutanoic acid (R00371, EC 2.3.1.29). Catalysed by glycine C-acetyltransferase: KPR0928_25010.
* Glycine <=> L-Threonine. L-Threonine <=> Glycine + Acetaldehyde (R00751, EC 4.1.2.48). Catalysed by threonine aldolase: KPR0928_08840.
* L-Threonine <=> L-2-Amino-3-oxobutanoic acid. L-Threonine + NAD+ <=> L-2-Amino-3-oxobutanoic acid + NADH + H+ (R01465, EC 1.1.1.103). Catalysed by threonine 3-dehydrogenase: tdh (KPR0928_25005).
* Ammonia <=> Hydroxylamine. Ammonia + NAD+ + H2O <=> Hydroxylamine + NADH + H+ (R00143, EC 1.7.99.1). Catalysed by hydroxylamine reductase: KPR0928_08860.
* Carbamoyl phosphate + Oxamate <=> Oxalureate. Carbamoyl phosphate + Oxamate <=> Orthophosphate + Oxalureate (R02937, EC 2.1.3.5). Catalysed by oxamate carbamoyltransferase: KPR0928_13535.
* Acetate <=> Acetyl adenylate. ATP + Acetate <=> Diphosphate + Acetyl adenylate (R00316, EC 6.2.1.1). Catalysed by acetyl-CoA synthetase: KPR0928_01680.
* Acetyl adenylate <=> Acetyl-CoA. Acetyl adenylate + CoA <=> AMP + Acetyl-CoA (R00236, EC 6.2.1.1). Catalysed by acetyl-CoA synthetase: KPR0928_01680.
* Acetaldehyde <=> Acetate. Acetaldehyde + NADP+ + H2O <=> Acetate + NADPH + H+ (R00711, EC 1.2.1.-). Catalysed by aldehyde dehydrogenase: KPR0928_19725.
* Acetaldehyde <=> Phosphonoacetaldehyde. Phosphonoacetaldehyde + H2O <=> Acetaldehyde + Orthophosphate (R00747, EC 3.11.1.1). Catalysed by phosphonoacetaldehyde hydrolase: KPR0928_25525.
* Methylphosphonate <=> alpha-D-Ribose 1-methylphosphonate 5-triphosphate. ATP + Methylphosphonate <=> alpha-D-Ribose 1-methylphosphonate 5-triphosphate + Adenine (R10185, EC 2.7.8.37). Catalysed by alpha-D-ribose 1-methylphosphonate 5-triphosphate synthase subunit PhnL: KPR0928_01760; alpha-D-ribose 1-methylphosphonate 5-triphosphate synthase subunit PhnI: KPR0928_01775; alpha-D-ribose 1-methylphosphonate 5-triphosphate synthase subunit PhnH: phnH (KPR0928_01780); alpha-D-ribose 1-methylphosphonate 5-triphosphate synthase subunit PhnG: KPR0928_01785.
* alpha-D-Ribose 1-methylphosphonate 5-triphosphate <=> alpha-D-Ribose 1-methylphosphonate 5-phosphate. alpha-D-Ribose 1-methylphosphonate 5-triphosphate + H2O <=> alpha-D-Ribose 1-methylphosphonate 5-phosphate + Diphosphate (R10186, EC 3.6.1.63). Catalysed by alpha-D-ribose 1-methylphosphonate 5-triphosphate diphosphatase: KPR0928_01755.
* alpha-D-Ribose 1-methylphosphonate 5-phosphate <=> alpha-D-Ribose 1,2-cyclic phosphate 5-phosphate. alpha-D-Ribose 1-methylphosphonate 5-phosphate + S-Adenosyl-L-methionine + Reduced acceptor <=> alpha-D-Ribose 1,2-cyclic phosphate 5-phosphate + Methane + L-Methionine + 5'-Deoxyadenosine + Acceptor (R10204, EC 4.7.1.1). Catalysed by alpha-D-ribose 1-methylphosphonate 5-phosphate C-P lyase: KPR0928_01770.
* alpha-D-Ribose 1,2-cyclic phosphate 5-phosphate <=> D-Ribose 1,5-bisphosphate. alpha-D-Ribose 1,2-cyclic phosphate 5-phosphate + H2O <=> D-Ribose 1,5-bisphosphate (R10205, EC 3.1.4.55). Catalysed by phosphoribosyl 1,2-cyclic phosphate phosphodiesterase: phnP (KPR0928_01745).
* D-Ribose 1,5-bisphosphate <=> 5-Phospho-alpha-D-ribose 1-diphosphate. D-Ribose 1,5-bisphosphate + ATP <=> 5-Phospho-alpha-D-ribose 1-diphosphate + ADP (R06836, EC 2.7.4.23). Catalysed by ribose 1,5-bisphosphokinase: KPR0928_01750.
* (S)-Lactate <=> Lactoyl-CoA. Lactoyl-CoA + Propanoate <=> (S)-Lactate + Propanoyl-CoA (R01449, EC 2.8.3.1). Catalysed by propionate CoA-transferase: KPR0928_13130.
* Methylglyoxal <=> Pyruvate. Methylglyoxal + NAD+ + H2O <=> Pyruvate + NADH + H+ (R00203, EC 1.2.1.22). Catalysed by lactaldehyde dehydrogenase / glycolaldehyde dehydrogenase: KPR0928_12035.
* Acetyl phosphate <=> Acetate. Acetyl phosphate + H2O <=> Acetate + Orthophosphate (R00317, EC 3.6.1.7). Catalysed by acylphosphatase: KPR0928_09295.
* Pyruvate <=> Acetyl-CoA. Acetyl-CoA + Formate <=> CoA + Pyruvate (R00212, EC 2.3.1.54). Catalysed by formate C-acetyltransferase: KPR0928_08980, KPR0928_16185.
* Pyruvate <=> (S)-Lactate. (S)-Lactate + NAD+ <=> Pyruvate + NADH + H+ (R00703, EC 1.1.1.27). Catalysed by L-lactate dehydrogenase: ldh (KPR0928_12780).
* Pyruvate <=> (R)-Lactate. (R)-Lactate + NAD+ <=> Pyruvate + NADH + H+ (R00704, EC 1.1.1.28). Catalysed by D-lactate dehydrogenase (quinone): KPR0928_17760; D-lactate dehydrogenase: KPR0928_11815.
* Pyruvate <=> L-Cysteine. L-Cysteine + H2O <=> Hydrogen sulfide + Pyruvate + Ammonia (R00782, EC 4.4.1.1, 4.4.1.13, 4.4.1.28). Catalysed by cystathionine gamma-lyase: KPR0928_22110; cysteine-S-conjugate beta-lyase: KPR0928_22200; cysteine-S-conjugate beta-lyase: KPR0928_12085; L-cysteine desulfidase: KPR0928_05680.
* L-Cystine <=> Thiocysteine. L-Cystine + H2O <=> Pyruvate + Ammonia + Thiocysteine (R02408, EC 4.4.1.1, 4.4.1.13). Catalysed by cystathionine gamma-lyase: KPR0928_22110; cysteine-S-conjugate beta-lyase: KPR0928_22200; cysteine-S-conjugate beta-lyase: KPR0928_12085.
* L-Cysteate <=> 3-Sulfopyruvate. L-Cysteate + 2-Oxoglutarate <=> 3-Sulfopyruvate + L-Glutamate (R02433, EC 2.6.1.1). Catalysed by aspartate aminotransferase: KPR0928_09100.
* D-Alanine <=> D-Alanyl-D-alanine. ATP + 2 D-Alanine <=> ADP + Orthophosphate + D-Alanyl-D-alanine (R01150, EC 6.3.2.4). Catalysed by D-alanine-D-alanine ligase: ddl (KPR0928_04115), KPR0928_05235.
* Pyruvate <=> Mercaptopyruvate. Mercaptopyruvate + Thioredoxin <=> Hydrogen sulfide + Pyruvate + Thioredoxin disulfide (R03105, EC 2.8.1.2). Catalysed by thiosulfate/3-mercaptopyruvate sulfurtransferase: sseA (KPR0928_19155).
* L-Cysteine <=> D-Cysteine (R00903, EC 5.1.1.10). Catalysed by amino-acid racemase: KPR0928_21005.
* D-Cysteine <=> Pyruvate. D-Cysteine + H2O <=> Hydrogen sulfide + Ammonia + Pyruvate (R01874, EC 4.4.1.15). Catalysed by D-cysteine desulfhydrase: KPR0928_16830.
* Pyruvate <=> Acetate. Pyruvate + Ubiquinone + H2O <=> Acetate + Ubiquinol + CO2 (R03145, EC 1.2.5.1). Catalysed by pyruvate dehydrogenase (quinone): KPR0928_08845.
* 3-Sulfinylpyruvate <=> 3-Sulfino-L-alanine. 3-Sulfino-L-alanine + 2-Oxoglutarate <=> 3-Sulfinylpyruvate + L-Glutamate (R02619, EC 2.6.1.1). Catalysed by aspartate aminotransferase: KPR0928_09100.
* L-Cysteine + [Enzyme]-cysteine <=> [Enzyme]-S-sulfanylcysteine. [Enzyme]-cysteine + L-Cysteine <=> [Enzyme]-S-sulfanylcysteine + L-Alanine (R07460, EC 2.8.1.7). Catalysed by cysteine desulfurase: KPR0928_19205.
* Taurine <=> Sulfoacetaldehyde. Taurine + 2-Oxoglutarate <=> Sulfoacetaldehyde + L-Glutamate (R01684, EC 2.6.1.55). Catalysed by taurine---2-oxoglutarate transaminase: KPR0928_06950.
* Sulfoacetaldehyde <=> 2-Hydroxyethanesulfonate. Sulfoacetaldehyde + NADPH + H+ <=> 2-Hydroxyethanesulfonate + NADP+ (R02600, EC 1.1.1.313). Catalysed by sulfoacetaldehyde reductase: KPR0928_06945.
* Pyruvate <=> (R)-Lactate. (R)-Lactate + Quinone <=> Pyruvate + Hydroquinone (R11591, EC 1.1.5.12). Catalysed by D-lactate dehydrogenase (quinone): KPR0928_17760.
* Mercaptopyruvate <=> L-Cysteine. L-Cysteine + 2-Oxoglutarate <=> Mercaptopyruvate + Glutamate (R00896, EC 2.6.1.1). Catalysed by aspartate aminotransferase: KPR0928_09100.
* Methylglyoxal <=> Hydroxyacetone. Methylglyoxal + NADPH + H+ <=> Hydroxyacetone + NADP+ (R02528, EC 1.1.1.-). Catalysed by NADP-dependent alcohol dehydrogenase: KPR0928_22215.
* Methylglyoxal <=> Hydroxyacetone. Methylglyoxal + NADH + H+ <=> Hydroxyacetone + NAD+ (R10718, EC 1.1.1.-). Catalysed by methylglyoxal reductase: KPR0928_10555.
* Phosphoenolpyruvate <=> Pyruvate. Nucleoside triphosphate + Pyruvate <=> NDP + Phosphoenolpyruvate (R02320, EC 2.7.1.40). Catalysed by pyruvate kinase: KPR0928_15355, KPR0928_16590.
* Oxaloacetate <=> L-Aspartate. L-Aspartate + H2O + Oxygen <=> Oxaloacetate + Ammonia + Hydrogen peroxide (R00357, EC 1.4.3.16). Catalysed by L-aspartate oxidase: KPR0928_19395.
